AGORA2 Bacillus pumilus TUAT1: Galactose metabolism
Organism: Bacillus pumilus TUAT1
8 reactions and 9 genes.

reaction | equation | compartment | EC | gene rule | PMID
Galactitol-1-phosphate dehydrogenase | Galactitol 1-phosphate + NAD+ ⇌ H+ + NADH + D-Tagatose 6-phosphate | cytosol | 1.1.1.251 | Bacillus_pumilus_TUAT1__.RAST.CDS.1219 | -
b-galactosidase | H2O + Lactose → D-Galactose + D-glucose | cytosol | 3.2.1.23 | Bacillus_pumilus_TUAT1__.RAST.CDS.3764 | -
Galactokinase | ATP + D-Galactose → ADP + D-galactopyranose 1-phosphate + H+ | cytosol | 2.7.1.6 | Bacillus_pumilus_TUAT1__.RAST.CDS.3615 | -
Galactose-1-Phosphate Uridylyltransferase | D-galactopyranose 1-phosphate + H+ + UTP ⇌ Diphosphate + UDP-D-galactose(2-) | cytosol | 2.7.7.10, 2.7.7.64 | Bacillus_pumilus_TUAT1__.RAST.CDS.3613 | -
UDPglucose 4-Epimerase | UDPglucose ⇌ UDP-D-galactose(2-) | cytosol | 5.1.3.2 | Bacillus_pumilus_TUAT1__.RAST.CDS.3356 or Bacillus_pumilus_TUAT1__.RAST.CDS.3614 | -
UDPglucose-Hexose-1-Phosphate Uridylyltransferase | D-galactopyranose 1-phosphate + UDPglucose ⇌ D-Glucose 1-phosphate + UDP-D-galactose(2-) | cytosol | 2.7.7.12 | - | -
UTP-Glucose-1-Phosphate Uridylyltransferase | D-Glucose 1-phosphate + H+ + UTP ⇌ Diphosphate + UDPglucose | cytosol | 2.7.7.9 | Bacillus_pumilus_TUAT1__.RAST.CDS.1863 or Bacillus_pumilus_TUAT1__.RAST.CDS.3368 | -
Tagatose-bisphosphate aldolase | D-Tagatose 1,6-biphosphate ⇌ Dihydroxyacetone phosphate + Glyceraldehyde 3-phosphate | cytosol | 4.1.2.40 | Bacillus_pumilus_TUAT1__.RAST.CDS.1830 | -